One subsystem of AGORA2 Escherichia coli O104 H4 str 2009EL 2050, a genome-scale metabolic model of Escherichia coli O104 H4 str 2009EL 2050, version 2.01: 33 reactions and 41 genes.

- 3-hydroxycinnamic acid + H+ + NADH + O2 => 2,3-dihydroxicinnamic acid + H2O + NAD+ in the cytosol. 3-hydroxycinnamate hydroxylase (EC 1.14.13.-), encoded by O3M_RS20540.
- 2,3-dihydroxicinnamic acid + O2 => H+ + 2-hydroxy-6-ketononatrienedioate in the cytosol. 2,3-dihydroxycinnamate 1,2-dioxygenase (EC 1.13.11.16), encoded by O3M_RS20535.
- H2O + 2-hydroxy-6-ketononatrienedioate => Fumarate + H+ + 2-Oxopent-4-enoate in the cytosol. 2-hydroxy-6-ketononotrienedioate hydrolase (EC 3.7.1.14), encoded by O3M_RS20530.
- H2O + 2-Oxopent-4-enoate => 4-Hydroxy-2-oxopentanoate in the cytosol. 2-oxopent-4-enoate hydratase (EC 4.2.1.80), encoded by O3M_RS20525 or WP_000160720.1.
- 4-Hydroxy-2-oxopentanoate => Acetaldehyde + Pyruvate in the cytosol. 4-hydroxy-2-oxopentanoate aldolase (EC 4.1.3.39), encoded by (WP_001013499.1 or O3M_RS20515) or (WP_001013499.1 or O3M_RS20515).
- 3-(3-hydroxy-phenyl)propionate + H+ + NADH + O2 => 3-(2,3-Dihydroxyphenyl)propanoate + H2O + NAD+ in the cytosol. 3-(3-hydroxy-phenyl)propionate hydroxylase (EC 1.14.13.-), encoded by O3M_RS20540.
- 3-(2,3-Dihydroxyphenyl)propanoate + O2 => H+ + 2-Hydroxy-6-oxonona-2,4-diene-1,9-dioate in the cytosol. 2,3-dihydroxypheylpropionate 1,2-dioxygenase (EC 1.13.11.16), encoded by O3M_RS20535.
- H2O + 2-Hydroxy-6-oxonona-2,4-diene-1,9-dioate => H+ + 2-Oxopent-4-enoate + Succinate in the cytosol. 2-hydroxy-6-ketonona-2,4-dienedioic acid hydrolase (EC 3.7.1.-), encoded by O3M_RS20530.
- trans-Cinnamate + H+ + NADH + O2 => cis-3-(3-carboxyethenyl)-3,5-cyclohexadiene-1,2-diol + NAD+ in the cytosol. Cinnamate dioxygenase (EC 1.14.12.19, 1.14.12.-), encoded by O3M_RS07000 or O3M_RS06995.
- cis-3-(3-carboxyethenyl)-3,5-cyclohexadiene-1,2-diol + NAD+ => 2,3-dihydroxicinnamic acid + H+ + NADH in the cytosol. 2,3-dihydroxycinnamate dehydrogenase (EC 1.3.1.87), encoded by O3M_RS06985.
- D-Erythrose 4-phosphate + H2O + Phosphoenolpyruvate => 2-Dehydro-3-deoxy-D-arabino-heptonate 7-phosphate + phosphate in the cytosol. 3-deoxy-D-arabino-heptulosonate 7-phosphate synthetase (EC 4.1.2.15), encoded by unknown gene and (O3M_RS18600 or O3M_RS12110 or O3M_RS06655) and unknown gene.
- 2-Dehydro-3-deoxy-D-arabino-heptonate 7-phosphate => 3-Dehydroquinate + phosphate in the cytosol. 3-dehydroquinate synthase (EC 4.2.3.4), encoded by WP_000439846.1 or O3M_RS02215.
- 3-Dehydroquinate => 3-Dehydroshikimate + H2O in the cytosol. 3-dehydroquinate dehydratase, irreversible (EC 4.2.1.10), encoded by O3M_RS12175.
- 3-Dehydroshikimate + H+ + NADPH <=> NADP+ + Shikimate in the cytosol. shikimate dehydrogenase (EC 1.1.1.25), encoded by O3M_RS02695 or O3M_RS12180 or WP_000727834.1 or WP_000451211.1 or WP_000383460.1.
- NAD+ + Shikimate <=> 3-Dehydroshikimate + H+ + NADH in the cytosol. shikimate:NAD+ 3-oxidoreductase, encoded by WP_000383460.1.
- ATP + Shikimate => ADP + H+ + Shikimate 5-phosphate in the cytosol. shikimate kinase (EC 2.7.1.71), encoded by 1134782.3.453_1.peg.
- Phosphoenolpyruvate + Shikimate 5-phosphate <=> 5-O-(1-Carboxyvinyl)-3-phosphoshikimate + phosphate in the cytosol. 3-phosphoshikimate 1-carboxyvinyltransferase (EC 2.5.1.19), encoded by 1134782.3.3489_6.peg.
- 5-O-(1-Carboxyvinyl)-3-phosphoshikimate => chorismate + phosphate in the cytosol. chorismate synthase (EC 4.2.3.5), encoded by 1134782.3.1629_9.peg.
- chorismate => Prephenate in the cytosol. chorismate mutase (EC 5.4.99.5), encoded by 1134782.3.1359_10_23.peg or 1134782.3.1360_10_13.peg or 1134782.3.3982_10.peg.
- L-Arogenate + 2-Oxoglutarate <=> L-glutamate + Prephenate in the cytosol. L-arogenate aminotransferase, encoded by O3M_RS03745 or WP_001297164.1.
- 2-Oxoglutarate + L-phenylalanine <=> L-glutamate + keto-phenylpyruvate in the cytosol. Phenylalanine Transaminase (EC 2.6.1.1, 2.6.1.42, 2.6.1.5, 2.6.1.57, 2.6.1.58, 2.6.1.9), encoded by 1134782.3.1934_20.peg or 1134782.3.2748_21.peg or 1134782.3.3468_21.peg or 1134782.3.4524_21.peg or 1134782.3.4910_16.peg.
- L-Arogenate + Oxaloacetate <=> L-aspartate + Prephenate in the cytosol. L-arogenate:2-oxoglutarate aminotransferase (EC 2.6.1.57), encoded by 1134782.3.1934_20.peg or 1134782.3.2748_21.peg or 1134782.3.3468_21.peg or 1134782.3.4524_21.peg or 1134782.3.4910_16.peg.
- H+ + Prephenate => CO2 + H2O + keto-phenylpyruvate in the cytosol. prephenate dehydratase (EC 4.2.1.51), encoded by 1134782.3.1360_10_13.peg.
- NADP+ + Quinate <=> 3-Dehydroquinate + H+ + NADPH in the cytosol. L-quinate:NADP+ 3-oxidoreductase, encoded by WP_000383460.1.
- NAD+ + Quinate <=> 3-Dehydroquinate + H+ + NADH in the cytosol. Quinate:NAD+ 5-oxidoreductase, encoded by WP_000383460.1.
- H+ + Melilotate + NADH + O2 => 3-(2,3-Dihydroxyphenyl)propanoate + H2O + NAD+ in the cytosol. Melilotate 3-monooxygenase (EC 1.14.13.4), encoded by O3M_RS20540.
- H+ + L-phenylalanine => CO2 + 2-phenylethanamine in the cytosol. L-Phenylalanine Carboxy-Lyase (EC 4.1.1.28, 4.1.1.53), encoded by O3M_RS25075 or WP_001005579.1.
- H+ + NADH + O2 + Phenylpropanoate => cis-3-(3-carboxyethyl)-3,5-cyclohexadiene-1,2-diol + NAD+ in the cytosol. Phenylpropanoate Dioxygenase (EC 1.14.12.19), encoded by O3M_RS07000 or O3M_RS06995 or (O3M_RS06980 and O3M_RS06990).
- cis-3-(3-carboxyethyl)-3,5-cyclohexadiene-1,2-diol + NAD+ => 3-(2,3-Dihydroxyphenyl)propanoate + H+ + NADH in the cytosol. 2,3-dihydroxyphenylpropionate dehydrogenase (EC 1.3.1.87), encoded by O3M_RS06985.
- H2O + NAD+ + phenylacetaldehyde => 2 H+ + NADH + phenylacetate in the cytosol. Phenylacetaldehyde:NAD+ Oxidoreductase Phenylalanine Metabolism Styrene Degradation (EC 1.2.1.5), encoded by WP_000138619.1 or O3M_RS13985.
- ATP + CoA + phenylacetate => AMP + phenylacetyl-CoA(4-) + Diphosphate in the cytosol. Phenylacetate Coenzyme A Ligase (EC 6.2.1.30), encoded by O3M_RS13920.
- H2O + O2 + phenylacetyl-CoA(4-) => cis-dihydrodiol derivative of phenylacetyl-CoA in the cytosol. predicted multicomponent oxygenase/reductase subunit for phenylacetic acid degradation (EC 1.14.13.149), no gene assigned.
- CoA + cis-dihydrodiol derivative of phenylacetyl-CoA + H2O => Acetyl-CoA + 3-hydroxyadipyl-CoA in the cytosol. Beta-ketoadipyl-CoA thiolase (EC 2.3.1.16), no gene assigned.

Genes: O3M_RS20540, 1134782.3.1359_10_23.peg, 1134782.3.1360_10_13.peg, 1134782.3.3982_10.peg, 1134782.3.1629_9.peg, O3M_RS07000, O3M_RS06995, O3M_RS18600, O3M_RS12110, O3M_RS06655, O3M_RS06985, O3M_RS20535, WP_000439846.1, O3M_RS02215, O3M_RS12175, O3M_RS20530, WP_001013499.1, O3M_RS20515, O3M_RS03745, WP_001297164.1, 1134782.3.1934_20.peg, 1134782.3.2748_21.peg, 1134782.3.3468_21.peg, 1134782.3.4524_21.peg, 1134782.3.4910_16.peg, O3M_RS20525, WP_000160720.1, O3M_RS13920, O3M_RS25075, WP_001005579.1, O3M_RS06980, O3M_RS06990, 1134782.3.3489_6.peg, WP_000383460.1, O3M_RS02695, O3M_RS12180, WP_000727834.1, WP_000451211.1, 1134782.3.453_1.peg, WP_000138619.1, O3M_RS13985

Subsystem: Phenylalanine metabolism